One subsystem of AGORA 1.03 Mobiluncus curtisii ATCC 43063, a genome-scale metabolic model of Mobiluncus curtisii ATCC 43063: 28 reactions and 15 genes.

1. dihydroneopterin aldolase
   Dihydroneopterin => 2-Amino-4-hydroxy-6-hydroxymethyl-7,8-dihydropteridine + glycolaldehyde  (cytosol)
   Genes: g.2215.peg.1696

2. dihydropteroate synthase
   2-Amino-4-hydroxy-6-hydroxymethyl-7,8-dihydropteridine + 4-Aminobenzoate => Dihydropteroate + H2O  (cytosol)
   Genes: g.2215.peg.1430

3. dihydrofolate synthase, EC 6.3.2.12, 6.3.2.17
   ATP + Dihydropteroate + L-glutamate(1-) => ADP + 7,8-Dihydrofolate + H+ + phosphate  (cytosol)
   Genes: 548479.6.peg.180

4. dihydrofolate reductase
   7,8-Dihydrofolate + NADP+ <=> Folate + NADPH  (cytosol)
   Genes: g.2215.peg.501

5. Dihydrofolate Reductase, EC 1.5.1.3
   7,8-Dihydrofolate + H+ + NADPH <=> NADP+ + 5,6,7,8-Tetrahydrofolate  (cytosol)
   Genes: 548479.6.peg.15

6. Folylpolyglutamate Synthetase
   ATP + 4 L-glutamate(1-) + 5,6,7,8-Tetrahydrofolate => pentaglutamyl folate (THF) + ADP + 3 H2O + H+ + phosphate  (cytosol)
   Genes: 548479.6.peg.180

7. TetrahydrofolateL-glutamate gamma-ligase (ADP-forming), EC 6.3.2.17
   ATP + L-glutamate(1-) + 5,6,7,8-Tetrahydrofolate => ADP + H+ + phosphate + Tetrahydrofolyl-[Glu](2)  (cytosol)
   Genes: g.2215.peg.695 and g.2215.peg.695

8. Formate-Tetrahydrofolate Ligase
   ATP + Formate + 5,6,7,8-Tetrahydrofolate => 10-Formyltetrahydrofolate + ADP + phosphate  (cytosol)

9. Folylpolyglutamate Synthetase (10Fthf)
   10-Formyltetrahydrofolate + ATP + 4 L-glutamate(1-) => 10-formyltetrahydrofolate-[Glu](5) + ADP + 3 H2O + H+ + phosphate  (cytosol)
   Genes: g.2215.peg.695 and g.2215.peg.695

10. formyltetrahydrofolate deformylase, EC 3.5.1.10
   10-Formyltetrahydrofolate + H2O => Formate + H+ + 5,6,7,8-Tetrahydrofolate  (cytosol)
   Genes: g.2215.peg.635

11. Glutamate formiminotransferase (EC 2.1.2.5) @ Glutamate formyltransferase
   5-Formiminotetrahydrofolate + L-glutamate(1-) <=> N-Formimidoyl-L-glutamate + H+ + 5,6,7,8-Tetrahydrofolate  (cytosol)
   Genes: g.2215.peg.16

12. Glycine Cleavage System, EC 1.4.4.2, 1.8.1.4, 2.1.2.10
   Glycine + NAD+ + 5,6,7,8-Tetrahydrofolate => CO2 + 5,10-Methylenetetrahydrofolate + NADH + Ammonium  (cytosol)
   Genes: g.2215.peg.404

13. methylenetetrahydrofolate reductase NADPH2
   5-Methyltetrahydrofolate + NADP+ <=> 2 H+ + 5,10-Methylenetetrahydrofolate + NADPH  (cytosol)
   Genes: g.2215.peg.1547

14. Methylenetetrahydrofolate Dehydrogenase (NADP), EC 1.5.1.5
   5,10-Methylenetetrahydrofolate + NADP+ <=> 5,10-Methenyltetrahydrofolate + NADPH  (cytosol)
   Genes: g.2215.peg.753 and g.2215.peg.753

15. aminomethyltransferase
   5-formyltetrahydrofolate(2-) + H+ <=> H2O + 5,10-Methenyltetrahydrofolate  (cytosol)
   Genes: g.2215.peg.404

16. Methenyltetrahydrofolate Cyclohydrolase, EC 1.5.1.15, 3.5.4.9
   H2O + 5,10-Methenyltetrahydrofolate <=> 10-Formyltetrahydrofolate + H+  (cytosol)
   Genes: g.2215.peg.753 and g.2215.peg.753

17. Methylenetetrahydrofolate Dehydrogenase (NAD), EC 1.5.1.15
   5,10-Methylenetetrahydrofolate + NAD+ <=> 5,10-Methenyltetrahydrofolate + NADH  (cytosol)

18. 5-Methyltetrahydrofolate:NAD+ Oxidoreductase / Ec:1.5.1.20
   5-Methyltetrahydrofolate + NAD+ <=> 2 H+ + 5,10-Methylenetetrahydrofolate + NADH  (cytosol)
   Genes: g.2215.peg.1547

19. 2-amino-4-hydroxy-6-hydroxymethyldihydropteridine diphosphokinase
   2-Amino-4-hydroxy-6-hydroxymethyl-7,8-dihydropteridine + ATP => 2-Amino-4-hydroxy-6-hydroxymethyl-7,8-dihydropteridine diphosphate + AMP + H+  (cytosol)
   Genes: g.2215.peg.1696

20. dihydropteroate synthase, EC 2.5.1.15
   2-Amino-4-hydroxy-6-hydroxymethyl-7,8-dihydropteridine diphosphate + 4-Aminobenzoate => Dihydropteroate + Diphosphate  (cytosol)
   Genes: g.2215.peg.1430

21. dihydroneopterin aldolase
   Dihydroneopterin => 6-hydroxymethyl dihydropterin + glycolaldehyde  (cytosol)
   Genes: 548479.6.peg.353

22. 6-hydroxymethyl-dihydropterin pyrophosphokinase, EC 2.7.6.3
   6-hydroxymethyl dihydropterin + ATP => 6-hydroxymethyl-dihydropterin pyrophosphate + AMP + H+  (cytosol)
   Genes: 548479.6.peg.353

23. dihydropteroate synthase, EC 2.5.1.15
   4-Aminobenzoate + 6-hydroxymethyl-dihydropterin pyrophosphate => Dihydropteroate + Diphosphate  (cytosol)
   Genes: 548479.6.peg.354

24. 5-Formethyltetrahydrofolate Cyclo-Ligase, EC 6.3.3.2
   5-formyltetrahydrofolate(2-) + ATP => ADP + 5,10-Methenyltetrahydrofolate + phosphate  (cytosol)
   Genes: g.2215.peg.1222

25. GTP 7, 8-8, 9-Dihydrolase, EC 3.5.4.16
   GTP + H2O => Formamidopyrimidine nucleoside triphosphate  (cytosol)
   Genes: g.2215.peg.1087

26. Formamidopyrimidine Nucleoside Triphosphate 7, 8-8, 9-Dihydrolase, EC 3.5.4.16
   Formamidopyrimidine nucleoside triphosphate + H2O => 2,5-Diaminopyrimidine nucleoside triphosphate + Formate + H+  (cytosol)
   Genes: g.2215.peg.1087

27. GTP 7, 8-8, 9-Dihydrolase, EC 3.5.4.16
   2,5-Diaminopyrimidine nucleoside triphosphate => 2,5-Diamino-6-(5-triphosphoryl-3,4-trihydroxy-2-oxopentyl)- amino-4-oxopyrimidine  (cytosol)
   Genes: g.2215.peg.1087

28. 2-Amino-4-Hydroxy-6- (Erythro-1, 2, 3-Trihydroxypropyl) Dihydropteridine Triphosphate 7, 8-8, 9-Dihydrolase, EC 3.5.4.16
   7,8-dihydroneopterin 3-triphosphate(4-) + H2O => 2,5-Diamino-6-(5-triphosphoryl-3,4-trihydroxy-2-oxopentyl)- amino-4-oxopyrimidine  (cytosol)
   Genes: g.2215.peg.1087

Subsystem: Folate metabolism